Fructose and mannose metabolism in Enterococcus faecalis A 2 1
Subsystem of AGORA2 Enterococcus faecalis A 2 1, a genome-scale metabolic model of Enterococcus faecalis A 2 1, version 2.01. It holds 10 reactions and 8 genes.

reaction | equation | compartment | EC | gene rule | PMID
D-Fructose 1-Phosphate D-Glyceraldehyde-3-Phosphate-Lyase | D-Fructose 1-phosphate ⇌ Dihydroxyacetone phosphate + D-Glyceraldehyde | cytosol | 4.1.2.13 | WUC_RS09215 | -
Rhamnulose-1-phosphate aldolase | L-Rhamnulose 1-phosphate ⇌ Dihydroxyacetone phosphate + (S)-lactaldehyde | cytosol | 4.1.2.19 | WUC_RS05580 | -
Hexokinase (D-Mannose:ATP) | ATP + D-Mannose → ADP + H+ + D-Mannose 6-phosphate | cytosol | 2.7.1.1, 2.7.1.7 | - | -
Mannose-6-Phosphate Isomerase | D-Mannose 6-phosphate ⇌ D-Fructose 6-phosphate | cytosol | 5.3.1.8 | WUC_RS15255 | -
mannitol-1-phosphate 5-dehydrogenase | D-Mannitol 1-phosphate + NAD+ ⇌ D-Fructose 6-phosphate + H+ + NADH | cytosol | 1.1.1.17 | WUC_RS05455 | -
sorbitol-6-phosphate dehydrogenase | NAD+ + D-Sorbitol 6-phosphate ⇌ D-Fructose 6-phosphate + H+ + NADH | cytosol | 1.1.1.140 | WUC_RS03660 | -
Phosphomannomutase | D-Mannose 1-phosphate ⇌ D-Mannose 6-phosphate | cytosol | 5.4.2.8 | WUC_RS14690 | -
Hexokinase (D-Fructose:ATP) | ATP + D-Fructose → ADP + D-Fructose 6-phosphate + H+ | cytosol | 2.7.1.1, 2.7.1.4 | - | -
L-rhamnose isomerase | L-Rhamnose ⇌ L-Rhamnulose | cytosol | 5.3.1.14 | WUC_RS05575 | -
rhamnulokinase | ATP + L-Rhamnulose → ADP + H+ + L-Rhamnulose 1-phosphate | cytosol | 2.7.1.5 | WUC_RS05570 | -